Anaplerotic Reactions in an organism or community that the file does not name
Subsystem of bin_41 (msysbio/microbetag), a genome-scale metabolic model of an organism or community that the file does not name. It holds 7 reactions and 8 genes.
The model file names no subsystems; reactions are grouped by the subsystem or pathway that their identifiers have in BiGG, VMH, KEGG or MetaCyc, so a group may be only a fragment of its pathway.

1. Isocitrate lyase (ICL), EC 4.1.3.1
   Isocitrate => Glyoxylate + Succinate  (cytosol)
   Genes: SCN18_26_2_15_R1_F_scaffold_85_206703_208007__

2. Malate synthase (MALS), EC 2.3.3.9
   Acetyl-CoA + Glyoxylate + H2O => Coenzyme A + H+ + L-Malate  (cytosol)
   Genes: SCN18_26_2_15_R1_F_scaffold_10_392504_394114__

3. Malic enzyme (NADP) (ME2), EC 1.1.1.40
   L-Malate + Nicotinamide adenine dinucleotide phosphate => CO2 + Nicotinamide adenine dinucleotide phosphate - reduced + Pyruvate  (cytosol)
   Genes: SCN18_26_2_15_R1_F_scaffold_10_346120_347568__

4. Inorganic diphosphatase (PPA), EC 3.6.1.1
   H2O + Diphosphate => H+ + 2 Phosphate  (cytosol)
   Genes: SCN18_26_2_15_R1_F_scaffold_232_31728_32510__ or SCN18_26_2_15_R1_F_scaffold_49_106172_106696__

5. Inorganic triphosphatase (PPA2), EC 3.6.1.25
   H2O + Inorganic triphosphate => H+ + Phosphate + Diphosphate  (cytosol)
   Genes: SCN18_26_2_15_R1_F_scaffold_232_31728_32510__

6. Phosphoenolpyruvate carboxylase (PPC), EC 4.1.1.31
   CO2 + H2O + Phosphoenolpyruvate => H+ + Oxaloacetate + Phosphate  (cytosol)
   Genes: SCN18_26_2_15_R1_F_scaffold_105_72250_75222__

7. Phosphoenolpyruvate carboxykinase (PPCK), EC 4.1.1.49
   ATP + Oxaloacetate => ADP + CO2 + Phosphoenolpyruvate  (cytosol)
   Genes: SCN18_26_2_15_R1_F_scaffold_109_185510_187396__ or SCN18_26_2_15_R1_F_scaffold_124_1096_2697__